Intracellular demand in an organism or community that the file does not name
Subsystem of NbombycisCQ1 (maureencarey/paradigm), a genome-scale metabolic model of an organism or community that the file does not name. It holds 1 reaction.
The model file names no subsystems; reactions are grouped by the subsystem or pathway that their identifiers have in BiGG, VMH, KEGG or MetaCyc, so a group may be only a fragment of its pathway.

Boundary reactions, cytosol, leaves the system: biomass.